One subsystem of AGORA2 Escherichia coli DEC9E, a genome-scale metabolic model of Escherichia coli DEC9E, version 2.01: 1149 reactions (part 6 of 6).

968. SCH 57871 diffusion extracellular to periplasm
   SCH 57871 [extracellular space] <-> SCH 57871 [periplasm]

969. selenite diffusion extracellular to periplasm
   selenite [extracellular space] <-> selenite [periplasm]

970. selenate diffusion extracellular to periplasm
   selenate [extracellular space] <-> selenate [periplasm]

971. D-serine diffusion extracellular to periplasm
   D-serine [extracellular space] <-> D-serine [periplasm]

972. d_Serine transport via proton symport, periplasmatic
   proton [periplasm] + D-serine [periplasm] <-> proton [cytosol] + D-serine [cytosol]

973. L-serine diffusion extracellular to periplasm
   L-serine [extracellular space] <-> L-serine [periplasm]

974. Major Facilitator (Mfs) Tcdb:2.A.18.8.1, periplasmatic
   proton [periplasm] + L-serine [periplasm] -> proton [cytosol] + L-serine [cytosol]

975. Major Facilitator (Mfs) Tcdb:2.A.1.44.1, periplasmatic
   L-serine [periplasm] <-> L-serine [cytosol]

976. Nw 1689 Acyl Glucuronide diffusion extracellular to periplasm
   Nw 1689 Acyl Glucuronide [extracellular space] <-> Nw 1689 Acyl Glucuronide [periplasm]

977. Glucuronate transport in via proton symport Nw 1689 Acyl Glucuronide, periplasmatic
   proton [periplasm] + Nw 1689 Acyl Glucuronide [periplasm] -> proton [cytosol] + Nw 1689 Acyl Glucuronide [cytosol]

978. beta-glucuronidase reaction product export Nw 1689 (N-Dealkylated Safinamide), periplasmatic
   Nw 1689 (N-Dealkylated Safinamide) [cytosol] -> Nw 1689 (N-Dealkylated Safinamide) [periplasm]

979. Nw 1689 (N-Dealkylated Safinamide) diffusion extracellular to periplasm
   Nw 1689 (N-Dealkylated Safinamide) [extracellular space] <-> Nw 1689 (N-Dealkylated Safinamide) [periplasm]

980. Sulfathiazole Glucuronide diffusion extracellular to periplasm
   Sulfathiazole Glucuronide [extracellular space] <-> Sulfathiazole Glucuronide [periplasm]

981. Glucuronate transport in via proton symport Sulfathiazole Glucuronide, periplasmatic
   proton [periplasm] + Sulfathiazole Glucuronide [periplasm] -> proton [cytosol] + Sulfathiazole Glucuronide [cytosol]

982. beta-glucuronidase reaction product export Sulfathiazole, periplasmatic
   Sulfathiazole [cytosol] -> Sulfathiazole [periplasm]

983. Sulfathiazole diffusion extracellular to periplasm
   Sulfathiazole [extracellular space] <-> Sulfathiazole [periplasm]

984. Siroheme diffusion extracellular to periplasm
   Siroheme [extracellular space] <-> Siroheme [periplasm]

985. Siroheme transport via ABC system, periplasmatic
   ATP [cytosol] + Water [cytosol] + Siroheme [periplasm] -> ADP [cytosol] + proton [cytosol] + hydrogenphosphate [cytosol] + Siroheme [cytosol]

986. simvastatin-acyl-glucuronide diffusion extracellular to periplasm
   simvastatin-acyl-glucuronide [extracellular space] <-> simvastatin-acyl-glucuronide [periplasm]

987. Glucuronate transport in via proton symport simvastatin-acyl-glucuronide, periplasmatic
   proton [periplasm] + simvastatin-acyl-glucuronide [periplasm] -> proton [cytosol] + simvastatin-acyl-glucuronide [cytosol]

988. 2-Sulfamoylacetylphenol Glucuronide diffusion extracellular to periplasm
   2-Sulfamoylacetylphenol Glucuronide [extracellular space] <-> 2-Sulfamoylacetylphenol Glucuronide [periplasm]

989. Glucuronate transport in via proton symport 2-Sulfamoylacetylphenol Glucuronide, periplasmatic
   proton [periplasm] + 2-Sulfamoylacetylphenol Glucuronide [periplasm] -> proton [cytosol] + 2-Sulfamoylacetylphenol Glucuronide [cytosol]

990. beta-glucuronidase reaction product export 2-Sulfamoylacetylphenol, periplasmatic
   2-Sulfamoylacetylphenol [cytosol] -> 2-Sulfamoylacetylphenol [periplasm]

991. 2-Sulfamoylacetylphenol diffusion extracellular to periplasm
   2-Sulfamoylacetylphenol [extracellular space] <-> 2-Sulfamoylacetylphenol [periplasm]

992. beta-glucuronidase reaction product export simvastatin dihydroxy acid form, periplasmatic
   simvastatin dihydroxy acid form [cytosol] -> simvastatin dihydroxy acid form [periplasm]

993. simvastatin dihydroxy acid form diffusion extracellular to periplasm
   simvastatin dihydroxy acid form [extracellular space] <-> simvastatin dihydroxy acid form [periplasm]

994. SN38 glucuronide diffusion extracellular to periplasm
   SN38 glucuronide [extracellular space] <-> SN38 glucuronide [periplasm]

995. Glucuronate transport in via proton symport SN38 glucuronide, periplasmatic
   proton [periplasm] + SN38 glucuronide [periplasm] -> proton [cytosol] + SN38 glucuronide [cytosol]

996. beta-glucuronidase reaction product export SN-38 (active metabolite of irinotecan), periplasmatic
   SN-38 [cytosol] -> SN-38 [periplasm]

997. SN-38 diffusion extracellular to periplasm
   SN-38 [extracellular space] <-> SN-38 [periplasm]

998. sulfate diffusion extracellular to periplasm
   sulfate [extracellular space] <-> sulfate [periplasm]

999. sulfate transport in via proton symport, periplasmatic
   proton [periplasm] + sulfate [periplasm] <-> proton [cytosol] + sulfate [cytosol]

1000. sulfate transport via ABC system, periplasmatic, EC 3.6.3.25
   ATP [cytosol] + Water [cytosol] + sulfate [periplasm] -> ADP [cytosol] + proton [cytosol] + hydrogenphosphate [cytosol] + sulfate [cytosol]

1001. Spermidine diffusion extracellular to periplasm
   Spermidine [extracellular space] <-> Spermidine [periplasm]

1002. spermidine transport via ABC system, periplasmatic, EC 3.6.3.31
   ATP [cytosol] + Water [cytosol] + Spermidine [periplasm] -> ADP [cytosol] + proton [cytosol] + hydrogenphosphate [cytosol] + Spermidine [cytosol]

1003. Sulfinpyrazone Glucuronide diffusion extracellular to periplasm
   Sulfinpyrazone Glucuronide [extracellular space] <-> Sulfinpyrazone Glucuronide [periplasm]

1004. Glucuronate transport in via proton symport Sulfinpyrazone Glucuronide, periplasmatic
   proton [periplasm] + Sulfinpyrazone Glucuronide [periplasm] -> proton [cytosol] + Sulfinpyrazone Glucuronide [cytosol]

1005. Sulfinpyrazone Sulfone Glucuronide diffusion extracellular to periplasm
   Sulfinpyrazone Sulfone Glucuronide [extracellular space] <-> Sulfinpyrazone Sulfone Glucuronide [periplasm]

1006. Glucuronate transport in via proton symport Sulfinpyrazone Sulfone Glucuronide, periplasmatic
   proton [periplasm] + Sulfinpyrazone Sulfone Glucuronide [periplasm] -> proton [cytosol] + Sulfinpyrazone Sulfone Glucuronide [cytosol]

1007. beta-glucuronidase reaction product export Sulfinpyrazone Sulfone, periplasmatic
   Sulfinpyrazone Sulfone [cytosol] -> Sulfinpyrazone Sulfone [periplasm]

1008. Sulfinpyrazone Sulfone diffusion extracellular to periplasm
   Sulfinpyrazone Sulfone [extracellular space] <-> Sulfinpyrazone Sulfone [periplasm]

1009. beta-glucuronidase reaction product export Sulfinpyrazone, periplasmatic
   Sulfinpyrazone [cytosol] -> Sulfinpyrazone [periplasm]

1010. Sulfinpyrazone diffusion extracellular to periplasm
   Sulfinpyrazone [extracellular space] <-> Sulfinpyrazone [periplasm]

1011. Sitagliptin M3 (Ether Glucuronide Conjugate Of A Hydroxylated Derivative) diffusion extracellular to periplasm
   Sitagliptin M3 (Ether Glucuronide Conjugate Of A Hydroxylated Derivative) [extracellular space] <-> Sitagliptin M3 (Ether Glucuronide Conjugate Of A Hydroxylated Derivative) [periplasm]

1012. Glucuronate transport in via proton symport Sitagliptin M3 (Ether Glucuronide Conjugate Of A Hydroxylated Derivative), periplasm... <Preview truncated at 128 characters>
   proton [periplasm] + Sitagliptin M3 (Ether Glucuronide Conjugate Of A Hydroxylated Derivative) [periplasm] -> proton [cytosol] + Sitagliptin M3 (Ether Glucuronide Conjugate Of A Hydroxylated Derivative) [cytosol]

1013. Sitagliptin M4 (N-Carbomyl Glucuronide Conjugate) diffusion extracellular to periplasm
   Sitagliptin M4 (N-Carbomyl Glucuronide Conjugate) [extracellular space] <-> Sitagliptin M4 (N-Carbomyl Glucuronide Conjugate) [periplasm]

1014. Glucuronate transport in via proton symport Sitagliptin M4 (N-Carbomyl Glucuronide Conjugate), periplasmatic
   proton [periplasm] + Sitagliptin M4 (N-Carbomyl Glucuronide Conjugate) [periplasm] -> proton [cytosol] + Sitagliptin M4 (N-Carbomyl Glucuronide Conjugate) [cytosol]

1015. beta-glucuronidase reaction product export Sitagliptin, periplasmatic
   Sitagliptin [cytosol] -> Sitagliptin [periplasm]

1016. Sitagliptin diffusion extracellular to periplasm
   Sitagliptin [extracellular space] <-> Sitagliptin [periplasm]

1017. Stachyose diffusion extracellular to periplasm
   Stachyose [extracellular space] <-> Stachyose [periplasm]

1018. stachyose transport via ABC system (import), periplasmatic
   ATP [cytosol] + Water [cytosol] + Stachyose [periplasm] -> ADP [cytosol] + proton [cytosol] + hydrogenphosphate [cytosol] + Stachyose [cytosol]

1019. Sucrose diffusion extracellular to periplasm
   Sucrose [extracellular space] <-> Sucrose [periplasm]

1020. sucrose transport via PEP:Pyr PTS, periplasmatic
   Phosphoenolpyruvate [cytosol] + Sucrose [periplasm] -> Pyruvate [cytosol] + Sucrose 6-phosphate [cytosol]

1021. sulfoacetate diffusion extracellular to periplasm
   sulfoacetate [extracellular space] <-> sulfoacetate [periplasm]

1022. sulfoacetate transport via ABC system, periplasmatic
   ATP [cytosol] + Water [cytosol] + sulfoacetate [periplasm] -> ADP [cytosol] + proton [cytosol] + hydrogenphosphate [cytosol] + sulfoacetate [cytosol]

1023. S-4-Hydroxywarfarin Glucuronate diffusion extracellular to periplasm
   S-4-Hydroxywarfarin Glucuronate [extracellular space] <-> S-4-Hydroxywarfarin Glucuronate [periplasm]

1024. Glucuronate transport in via proton symport S-4-Hydroxywarfarin Glucuronate, periplasmatic
   S-4-Hydroxywarfarin Glucuronate [periplasm] + proton [periplasm] -> S-4-Hydroxywarfarin Glucuronate [cytosol] + proton [cytosol]

1025. beta-glucuronidase reaction product export S-4-Hydroxywarfarin, periplasmatic
   S-4-Hydroxywarfarin [cytosol] -> S-4-Hydroxywarfarin [periplasm]

1026. S-4-Hydroxywarfarin diffusion extracellular to periplasm
   S-4-Hydroxywarfarin [extracellular space] <-> S-4-Hydroxywarfarin [periplasm]

1027. S-6-Hydroxywarfarin Glucuronate diffusion extracellular to periplasm
   S-6-Hydroxywarfarin Glucuronate [extracellular space] <-> S-6-Hydroxywarfarin Glucuronate [periplasm]

1028. Glucuronate transport in via proton symport S-6-Hydroxywarfarin Glucuronate, periplasmatic
   S-6-Hydroxywarfarin Glucuronate [periplasm] + proton [periplasm] -> S-6-Hydroxywarfarin Glucuronate [cytosol] + proton [cytosol]

1029. beta-glucuronidase reaction product export S-6-Hydroxywarfarin, periplasmatic
   S-6-Hydroxywarfarin [cytosol] -> S-6-Hydroxywarfarin [periplasm]

1030. S-6-Hydroxywarfarin diffusion extracellular to periplasm
   S-6-Hydroxywarfarin [extracellular space] <-> S-6-Hydroxywarfarin [periplasm]

1031. D-Tagaturonate diffusion extracellular to periplasm
   D-Tagaturonate [extracellular space] <-> D-Tagaturonate [periplasm]

1032. D-Tagaturonate transport via ABC system, periplasmatic
   ATP [cytosol] + Water [cytosol] + D-Tagaturonate [periplasm] -> ADP [cytosol] + proton [cytosol] + hydrogenphosphate [cytosol] + D-Tagaturonate [cytosol]

1033. N-(2-Methyl-3-Chlorophenyl)-Anthranilic Acid diffusion extracellular to periplasm
   N-(2-Methyl-3-Chlorophenyl)-Anthranilic Acid [extracellular space] <-> N-(2-Methyl-3-Chlorophenyl)-Anthranilic Acid [periplasm]

1034. Glucuronate transport in via proton symport N-(2-Methyl-3-Chlorophenyl)-Anthranilic Acid, periplasmatic
   proton [periplasm] + N-(2-Methyl-3-Chlorophenyl)-Anthranilic Acid [periplasm] -> proton [cytosol] + N-(2-Methyl-3-Chlorophenyl)-Anthranilic Acid [cytosol]

1035. Taurine diffusion extracellular to periplasm
   Taurine [extracellular space] <-> Taurine [periplasm]

1036. taurine transport via ABC system, periplasmatic, EC 3.6.3.36
   ATP [cytosol] + Water [cytosol] + Taurine [periplasm] -> ADP [cytosol] + proton [cytosol] + hydrogenphosphate [cytosol] + Taurine [cytosol]

1037. Taurocholate diffusion extracellular to periplasm
   taurocholate [extracellular space] <-> taurocholate [periplasm]

1038. taurochenodeoxycholate diffusion extracellular to periplasm
   taurochenodeoxycholate [extracellular space] <-> taurochenodeoxycholate [periplasm]

1039. Taurodeoxycholic acid diffusion extracellular to periplasm
   Taurodeoxycholic acid [extracellular space] <-> Taurodeoxycholic acid [periplasm]

1040. Troglitazone Glucuronide diffusion extracellular to periplasm
   Troglitazone Glucuronide [extracellular space] <-> Troglitazone Glucuronide [periplasm]

1041. Glucuronate transport in via proton symport Troglitazone Glucuronide, periplasmatic
   proton [periplasm] + Troglitazone Glucuronide [periplasm] -> proton [cytosol] + Troglitazone Glucuronide [cytosol]

1042. beta-glucuronidase reaction product export Troglitazone, periplasmatic
   Troglitazone [cytosol] -> Troglitazone [periplasm]

1043. Troglitazone diffusion extracellular to periplasm
   Troglitazone [extracellular space] <-> Troglitazone [periplasm]

1044. Tetrahydrofolate secretion, periplasmatic
   5,6,7,8-Tetrahydrofolate [cytosol] -> 5,6,7,8-Tetrahydrofolate [periplasm]

1045. 5,6,7,8-Tetrahydrofolate diffusion extracellular to periplasm
   5,6,7,8-Tetrahydrofolate [extracellular space] <-> 5,6,7,8-Tetrahydrofolate [periplasm]

1046. Thiamin diffusion extracellular to periplasm
   Thiamin [extracellular space] <-> Thiamin [periplasm]

1047. thiamine transport via ABC system, periplasmatic
   ATP [cytosol] + Water [cytosol] + Thiamin [periplasm] -> ADP [cytosol] + proton [cytosol] + hydrogenphosphate [cytosol] + Thiamin [cytosol]

1048. Thiamine export via diffusion, periplasmatic
   Thiamin [cytosol] -> Thiamin [periplasm]

1049. L-threonine diffusion extracellular to periplasm
   L-threonine [extracellular space] <-> L-threonine [periplasm]

1050. L-threonine reversible transport via proton symport, periplasmatic
   proton [periplasm] + L-threonine [periplasm] <-> proton [cytosol] + L-threonine [cytosol]

1051. beta-glucuronidase reaction product export thiomethyl-sulphoxide-conjugate-acetaminophen, periplasmatic
   thiomethyl-sulphoxide-conjugate-acetaminophen [cytosol] -> thiomethyl-sulphoxide-conjugate-acetaminophen [periplasm]

1052. thiomethyl-sulphoxide-conjugate-acetaminophen diffusion extracellular to periplasm
   thiomethyl-sulphoxide-conjugate-acetaminophen [extracellular space] <-> thiomethyl-sulphoxide-conjugate-acetaminophen [periplasm]

1053. Thymidine diffusion extracellular to periplasm
   Thymidine [extracellular space] <-> Thymidine [periplasm]

1054. Thymidine Transport in via Proton Symport Reversible, periplasmatic
   proton [periplasm] + Thymidine [periplasm] <-> proton [cytosol] + Thymidine [cytosol]

1055. Thymidine Transport in via Sodium Symport, periplasmatic
   Sodium [periplasm] + Thymidine [periplasm] -> Sodium [cytosol] + Thymidine [cytosol]

1056. beta-glucuronidase reaction product export Tolfenamic Acid 1A, periplasmatic
   Tolfenamic Acid 1A [cytosol] -> Tolfenamic Acid 1A [periplasm]

1057. Tolfenamic Acid 1A diffusion extracellular to periplasm
   Tolfenamic Acid 1A [extracellular space] <-> Tolfenamic Acid 1A [periplasm]

1058. beta-glucuronidase reaction product export Tolfenamic Acid 1B, periplasmatic
   Tolfenamic Acid 1B [cytosol] -> Tolfenamic Acid 1B [periplasm]

1059. Tolfenamic Acid 1B diffusion extracellular to periplasm
   Tolfenamic Acid 1B [extracellular space] <-> Tolfenamic Acid 1B [periplasm]

1060. beta-glucuronidase reaction product export Tolfenamic Acid 1X, periplasmatic
   Tolfenamic Acid 1X [cytosol] -> Tolfenamic Acid 1X [periplasm]

1061. Tolfenamic Acid 1X diffusion extracellular to periplasm
   Tolfenamic Acid 1X [extracellular space] <-> Tolfenamic Acid 1X [periplasm]

1062. beta-glucuronidase reaction product export Tolfenamic Acid 2A, periplasmatic
   Tolfenamic Acid 2A [cytosol] -> Tolfenamic Acid 2A [periplasm]

1063. Tolfenamic Acid 2A diffusion extracellular to periplasm
   Tolfenamic Acid 2A [extracellular space] <-> Tolfenamic Acid 2A [periplasm]

1064. beta-glucuronidase reaction product export Tolfenamic Acid 2, periplasmatic
   Tolfenamic Acid 2 [cytosol] -> Tolfenamic Acid 2 [periplasm]

1065. Tolfenamic Acid 2 diffusion extracellular to periplasm
   Tolfenamic Acid 2 [extracellular space] <-> Tolfenamic Acid 2 [periplasm]

1066. beta-glucuronidase reaction product export Tolfenamic Acid 3, periplasmatic
   Tolfenamic Acid 3 [cytosol] -> Tolfenamic Acid 3 [periplasm]

1067. Tolfenamic Acid 3 diffusion extracellular to periplasm
   Tolfenamic Acid 3 [extracellular space] <-> Tolfenamic Acid 3 [periplasm]

1068. beta-glucuronidase reaction product export Tolfenamic Acid 4, periplasmatic
   Tolfenamic Acid 4 [cytosol] -> Tolfenamic Acid 4 [periplasm]

1069. Tolfenamic Acid 4 diffusion extracellular to periplasm
   Tolfenamic Acid 4 [extracellular space] <-> Tolfenamic Acid 4 [periplasm]

1070. N-(2-Hydroxymethyl-3-Chlorophenyl)-Anthranilic Acid  diffusion extracellular to periplasm
   N-(2-Hydroxymethyl-3-Chlorophenyl)-Anthranilic Acid [extracellular space] <-> N-(2-Hydroxymethyl-3-Chlorophenyl)-Anthranilic Acid [periplasm]

1071. Glucuronate transport in via proton symport N-(2-Hydroxymethyl-3-Chlorophenyl)-Anthranilic Acid, periplasmatic
   proton [periplasm] + N-(2-Hydroxymethyl-3-Chlorophenyl)-Anthranilic Acid [periplasm] -> proton [cytosol] + N-(2-Hydroxymethyl-3-Chlorophenyl)-Anthranilic Acid [cytosol]

1072. N-(2-Hydroxymethyl-3-Chloro-4-Hydroxyphenyl)-Anthranilic Acid  diffusion extracellular to periplasm
   N-(2-Hydroxymethyl-3-Chloro-4-Hydroxyphenyl)-Anthranilic Acid [extracellular space] <-> N-(2-Hydroxymethyl-3-Chloro-4-Hydroxyphenyl)-Anthranilic Acid [periplasm]

1073. Glucuronate transport in via proton symport N-(2-Hydroxymethyl-3-Chloro-4-Hydroxyphenyl)-Anthranilic Acid, periplasmatic
   proton [periplasm] + N-(2-Hydroxymethyl-3-Chloro-4-Hydroxyphenyl)-Anthranilic Acid [periplasm] -> proton [cytosol] + N-(2-Hydroxymethyl-3-Chloro-4-Hydroxyphenyl)-Anthranilic Acid [cytosol]

1074. N-(2-Formyl-3-Chlorophenyl) Anthranilic Acid  diffusion extracellular to periplasm
   N-(2-Formyl-3-Chlorophenyl) Anthranilic Acid [extracellular space] <-> N-(2-Formyl-3-Chlorophenyl) Anthranilic Acid [periplasm]

1075. Glucuronate transport in via proton symport N-(2-Formyl-3-Chlorophenyl) Anthranilic Acid, periplasmatic
   proton [periplasm] + N-(2-Formyl-3-Chlorophenyl) Anthranilic Acid [periplasm] -> proton [cytosol] + N-(2-Formyl-3-Chlorophenyl) Anthranilic Acid [cytosol]

1076. Tolfenamic Acid M4A diffusion extracellular to periplasm
   Tolfenamic Acid M4A [extracellular space] <-> Tolfenamic Acid M4A [periplasm]

1077. Glucuronate transport in via proton symport Tolfenamic Acid M4A, periplasmatic
   proton [periplasm] + Tolfenamic Acid M4A [periplasm] -> proton [cytosol] + Tolfenamic Acid M4A [cytosol]

1078. N-(2-Methyl-3- Chloro-4-Hydroxyphenyl)-Anthranilic Acid  diffusion extracellular to periplasm
   N-(2-Methyl-3- Chloro-4-Hydroxyphenyl)-Anthranilic Acid [extracellular space] <-> N-(2-Methyl-3- Chloro-4-Hydroxyphenyl)-Anthranilic Acid [periplasm]

1079. Glucuronate transport in via proton symport N-(2-Methyl-3- Chloro-4-Hydroxyphenyl)-Anthranilic Acid, periplasmatic
   proton [periplasm] + N-(2-Methyl-3- Chloro-4-Hydroxyphenyl)-Anthranilic Acid [periplasm] -> proton [cytosol] + N-(2-Methyl-3- Chloro-4-Hydroxyphenyl)-Anthranilic Acid [cytosol]

1080. Tolfenamic Acid M5A diffusion extracellular to periplasm
   Tolfenamic Acid M5A [extracellular space] <-> Tolfenamic Acid M5A [periplasm]

1081. Glucuronate transport in via proton symport Tolfenamic Acid M5A, periplasmatic
   proton [periplasm] + Tolfenamic Acid M5A [periplasm] -> proton [cytosol] + Tolfenamic Acid M5A [cytosol]

1082. Tolfenamic Acid M5B diffusion extracellular to periplasm
   Tolfenamic Acid M5B [extracellular space] <-> Tolfenamic Acid M5B [periplasm]

1083. Glucuronate transport in via proton symport Tolfenamic Acid M5B, periplasmatic
   proton [periplasm] + Tolfenamic Acid M5B [periplasm] -> proton [cytosol] + Tolfenamic Acid M5B [cytosol]

1084. N-(2-Methyl-3-Chloro-5-Hydroxyphenyl)-Anthranilic Acid  diffusion extracellular to periplasm
   N-(2-Methyl-3-Chloro-5-Hydroxyphenyl)-Anthranilic Acid [extracellular space] <-> N-(2-Methyl-3-Chloro-5-Hydroxyphenyl)-Anthranilic Acid [periplasm]

1085. Glucuronate transport in via proton symport N-(2-Methyl-3-Chloro-5-Hydroxyphenyl)-Anthranilic Acid, periplasmatic
   proton [periplasm] + N-(2-Methyl-3-Chloro-5-Hydroxyphenyl)-Anthranilic Acid [periplasm] -> proton [cytosol] + N-(2-Methyl-3-Chloro-5-Hydroxyphenyl)-Anthranilic Acid [cytosol]

1086. beta-glucuronidase reaction product export N-(2-Methyl-3-Chloro-5-Hydroxyphenyl)-Anthranilic Acid, periplasmatic
   N-(2-Methyl-3-Chloro-5-Hydroxyphenyl)-Anthranilic Acid [cytosol] -> N-(2-Methyl-3-Chloro-5-Hydroxyphenyl)-Anthranilic Acid [periplasm]

1087. N-(2-Carboxy-3-Chlorophenyl)-Anthranilic Acid  diffusion extracellular to periplasm
   N-(2-Carboxy-3-Chlorophenyl)-Anthranilic Acid [extracellular space] <-> N-(2-Carboxy-3-Chlorophenyl)-Anthranilic Acid [periplasm]

1088. Glucuronate transport in via proton symport N-(2-Carboxy-3-Chlorophenyl)-Anthranilic Acid, periplasmatic
   proton [periplasm] + N-(2-Carboxy-3-Chlorophenyl)-Anthranilic Acid [periplasm] -> proton [cytosol] + N-(2-Carboxy-3-Chlorophenyl)-Anthranilic Acid [cytosol]

1089. N-(2-Methyl-3-Chloro-4-Metoxyphenyl)-Anthranilic Acid  diffusion extracellular to periplasm
   N-(2-Methyl-3-Chloro-4-Metoxyphenyl)-Anthranilic Acid [extracellular space] <-> N-(2-Methyl-3-Chloro-4-Metoxyphenyl)-Anthranilic Acid [periplasm]

1090. Glucuronate transport in via proton symport N-(2-Methyl-3-Chloro-4-Metoxyphenyl)-Anthranilic Acid, periplasmatic
   proton [periplasm] + N-(2-Methyl-3-Chloro-4-Metoxyphenyl)-Anthranilic Acid [periplasm] -> proton [cytosol] + N-(2-Methyl-3-Chloro-4-Metoxyphenyl)-Anthranilic Acid [cytosol]

1091. beta-glucuronidase reaction product export Tolfenamic Acid, periplasmatic
   Tolfenamic Acid [cytosol] -> Tolfenamic Acid [periplasm]

1092. Tolfenamic Acid diffusion extracellular to periplasm
   Tolfenamic Acid [extracellular space] <-> Tolfenamic Acid [periplasm]

1093. Telmisartan Glucuronide diffusion extracellular to periplasm
   Telmisartan Glucuronide [extracellular space] <-> Telmisartan Glucuronide [periplasm]

1094. Glucuronate transport in via proton symport Telmisartan Glucuronide, periplasmatic
   proton [periplasm] + Telmisartan Glucuronide [periplasm] -> proton [cytosol] + Telmisartan Glucuronide [cytosol]

1095. beta-glucuronidase reaction product export Telmisartan, periplasmatic
   Telmisartan [cytosol] -> Telmisartan [periplasm]

1096. Telmisartan diffusion extracellular to periplasm
   Telmisartan [extracellular space] <-> Telmisartan [periplasm]

1097. beta-glucuronidase reaction product export thiomethyl-conjugate-acetaminophen, periplasmatic
   thiomethyl-conjugate-acetaminophen [cytosol] -> thiomethyl-conjugate-acetaminophen [periplasm]

1098. thiomethyl-conjugate-acetaminophen diffusion extracellular to periplasm
   thiomethyl-conjugate-acetaminophen [extracellular space] <-> thiomethyl-conjugate-acetaminophen [periplasm]

1099. Trimethylamine N-oxide diffusion extracellular to periplasm
   Trimethylamine N-oxide [extracellular space] <-> Trimethylamine N-oxide [periplasm]

1100. trimethylamine diffusion extracellular to periplasm
   trimethylamine [extracellular space] <-> trimethylamine [periplasm]

1101. Tolcapone N-Acetyl Amino Glucuronide diffusion extracellular to periplasm
   Tolcapone N-Acetyl Amino Glucuronide [extracellular space] <-> Tolcapone N-Acetyl Amino Glucuronide [periplasm]

1102. Glucuronate transport in via proton symport Tolcapone N-Acetyl Amino Glucuronide, periplasmatic
   proton [periplasm] + Tolcapone N-Acetyl Amino Glucuronide [periplasm] -> proton [cytosol] + Tolcapone N-Acetyl Amino Glucuronide [cytosol]

1103. beta-glucuronidase reaction product export Tolcapone N-Acetyl Amino Metabolite, periplasmatic
   Tolcapone N-Acetyl Amino Metabolite [cytosol] -> Tolcapone N-Acetyl Amino Metabolite [periplasm]

1104. Tolcapone N-Acetyl Amino Metabolite diffusion extracellular to periplasm
   Tolcapone N-Acetyl Amino Metabolite [extracellular space] <-> Tolcapone N-Acetyl Amino Metabolite [periplasm]

1105. Tolcapone Amine Glucuronide diffusion extracellular to periplasm
   Tolcapone Amine Glucuronide [extracellular space] <-> Tolcapone Amine Glucuronide [periplasm]

1106. Glucuronate transport in via proton symport Tolcapone Amine Glucuronide, periplasmatic
   proton [periplasm] + Tolcapone Amine Glucuronide [periplasm] -> proton [cytosol] + Tolcapone Amine Glucuronide [cytosol]

1107. beta-glucuronidase reaction product export Tolcapone Amine Derivative, periplasmatic
   Tolcapone Amine Derivative [cytosol] -> Tolcapone Amine Derivative [periplasm]

1108. Tolcapone Amine Derivative diffusion extracellular to periplasm
   Tolcapone Amine Derivative [extracellular space] <-> Tolcapone Amine Derivative [periplasm]

1109. Tolcapone 3-Beta-D-Glucuronide diffusion extracellular to periplasm
   Tolcapone 3-Beta-D-Glucuronide [extracellular space] <-> Tolcapone 3-Beta-D-Glucuronide [periplasm]

1110. Glucuronate transport in via proton symport Tolcapone 3-Beta-D-Glucuronide, periplasmatic
   proton [periplasm] + Tolcapone 3-Beta-D-Glucuronide [periplasm] -> proton [cytosol] + Tolcapone 3-Beta-D-Glucuronide [cytosol]

1111. beta-glucuronidase reaction product export Tolcapone?Ñ?è, periplasmatic
   Tolcapone [cytosol] -> Tolcapone [periplasm]

1112. Tolcapone?Ñ?è diffusion extracellular to periplasm
   Tolcapone [extracellular space] <-> Tolcapone [periplasm]

1113. beta-glucuronidase reaction product export Tempol Hydroxylamine, periplasmatic
   Tempol Hydroxylamine [cytosol] -> Tempol Hydroxylamine [periplasm]

1114. Tempol Hydroxylamine diffusion extracellular to periplasm
   Tempol Hydroxylamine [extracellular space] <-> Tempol Hydroxylamine [periplasm]

1115. Tempol 1-O-Glucuronide And 4-O-Glucoside diffusion extracellular to periplasm
   Tempol 1-O-Glucuronide And 4-O-Glucoside [extracellular space] <-> Tempol 1-O-Glucuronide And 4-O-Glucoside [periplasm]

1116. Glucuronate transport in via proton symport Tempol 1-O-Glucuronide And 4-O-Glucoside, periplasmatic
   proton [periplasm] + Tempol 1-O-Glucuronide And 4-O-Glucoside [periplasm] -> proton [cytosol] + Tempol 1-O-Glucuronide And 4-O-Glucoside [cytosol]

1117. Tempol 4-O-Glucuronide diffusion extracellular to periplasm
   Tempol 4-O-Glucuronide [extracellular space] <-> Tempol 4-O-Glucuronide [periplasm]

1118. Glucuronate transport in via proton symport Tempol 4-O-Glucuronide, periplasmatic
   proton [periplasm] + Tempol 4-O-Glucuronide [periplasm] -> proton [cytosol] + Tempol 4-O-Glucuronide [cytosol]

1119. beta-glucuronidase reaction product export Tempol 4-O-Glucoside, periplasmatic
   Tempol 4-O-Glucoside [cytosol] -> Tempol 4-O-Glucoside [periplasm]

1120. Tempol 4-O-Glucoside diffusion extracellular to periplasm
   Tempol 4-O-Glucoside [extracellular space] <-> Tempol 4-O-Glucoside [periplasm]

1121. Trehalose diffusion extracellular to periplasm
   Trehalose [extracellular space] <-> Trehalose [periplasm]

1122. trehalose transport via PEP:Pyr PTS, periplasmatic, EC 2.7.1.69
   Phosphoenolpyruvate [cytosol] + Trehalose [periplasm] -> Pyruvate [cytosol] + alpha,alpha-Trehalose 6-phosphate [cytosol]

1123. L-tryptophan diffusion extracellular to periplasm
   L-tryptophan [extracellular space] <-> L-tryptophan [periplasm]

1124. L-tryptophan reversible transport via proton symport, periplasmatic
   proton [periplasm] + L-tryptophan [periplasm] <-> proton [cytosol] + L-tryptophan [cytosol]

1125. thiomethyl-sulphoxide-acetaminophen-glucuronide diffusion extracellular to periplasm
   thiomethyl-sulphoxide-acetaminophen-glucuronide [extracellular space] <-> thiomethyl-sulphoxide-acetaminophen-glucuronide [periplasm]

1126. Glucuronate transport in via proton symport thiomethyl-sulphoxide-acetaminophen-glucuronide, periplasmatic
   proton [periplasm] + thiomethyl-sulphoxide-acetaminophen-glucuronide [periplasm] -> proton [cytosol] + thiomethyl-sulphoxide-acetaminophen-glucuronide [cytosol]

1127. thiosulfate(2-) diffusion extracellular to periplasm
   thiosulfate(2-) [extracellular space] <-> thiosulfate(2-) [periplasm]

1128. thiosulfate transport via ABC system, periplasmatic, EC 3.6.3.25
   ATP [cytosol] + Water [cytosol] + thiosulfate(2-) [periplasm] -> ADP [cytosol] + proton [cytosol] + hydrogenphosphate [cytosol] + thiosulfate(2-) [cytosol]

1129. tetradecanoate (n-C14:0) diffusion extracellular to periplasm
   tetradecanoate (n-C14:0) [extracellular space] <-> tetradecanoate (n-C14:0) [periplasm]

1130. Tetradecanoate transport via proton symport, periplasmatic
   proton [periplasm] + tetradecanoate (n-C14:0) [periplasm] -> proton [cytosol] + tetradecanoate (n-C14:0) [cytosol]

1131. L-tyrosine diffusion extracellular to periplasm
   L-tyrosine [extracellular space] <-> L-tyrosine [periplasm]

1132. L-tyrosine reversible transport via proton symport, periplasmatic
   proton [periplasm] + L-tyrosine [periplasm] <-> proton [cytosol] + L-tyrosine [cytosol]

1133. uracil diffusion extracellular to periplasm
   uracil [extracellular space] <-> uracil [periplasm]

1134. uracil transport in via proton symport, periplasmatic
   proton [periplasm] + uracil [periplasm] -> proton [cytosol] + uracil [cytosol]

1135. Uridine diffusion extracellular to periplasm
   Uridine [extracellular space] <-> Uridine [periplasm]

1136. Uridine Transport in via Proton Symport Reversible, periplasmatic
   proton [periplasm] + Uridine [periplasm] <-> proton [cytosol] + Uridine [cytosol]

1137. Uridine Transport in via Sodium Symport, periplasmatic
   Sodium [periplasm] + Uridine [periplasm] -> Sodium [cytosol] + Uridine [cytosol]

1138. L-valine diffusion extracellular to periplasm
   L-valine [extracellular space] <-> L-valine [periplasm]

1139. L-valine transport via ABC system, periplasmatic
   ATP [cytosol] + Water [cytosol] + L-valine [periplasm] -> ADP [cytosol] + proton [cytosol] + hydrogenphosphate [cytosol] + L-valine [cytosol]

1140. L-valine reversible transport via proton symport, periplasmatic
   proton [periplasm] + L-valine [periplasm] <-> proton [cytosol] + L-valine [cytosol]

1141. Xanthine diffusion extracellular to periplasm
   Xanthine [extracellular space] <-> Xanthine [periplasm]

1142. xanthine transport in via proton symport, periplasmatic
   proton [periplasm] + Xanthine [periplasm] -> proton [cytosol] + Xanthine [cytosol]

1143. xanthosine diffusion extracellular to periplasm
   xanthosine [extracellular space] <-> xanthosine [periplasm]

1144. Xanthosine transport via proton symport (periplasm), periplasmatic
   proton [periplasm] + xanthosine [periplasm] <-> proton [cytosol] + xanthosine [cytosol]

1145. aldehydo-D-xylose diffusion extracellular to periplasm
   aldehydo-D-xylose [extracellular space] <-> aldehydo-D-xylose [periplasm]

1146. D-xylose transport via ABC system, periplasmatic
   ATP [cytosol] + Water [cytosol] + aldehydo-D-xylose [periplasm] -> ADP [cytosol] + proton [cytosol] + hydrogenphosphate [cytosol] + aldehydo-D-xylose [cytosol]

1147. D-Xylose Reversible Transport, periplasmatic
   aldehydo-D-xylose [periplasm] <-> aldehydo-D-xylose [cytosol]

1148. Zinc diffusion extracellular to periplasm
   Zinc [extracellular space] <-> Zinc [periplasm]

1149. zinc transport via ABC system, periplasmatic, EC 3.6.3.5
   ATP [cytosol] + Water [cytosol] + Zinc [periplasm] -> ADP [cytosol] + proton [cytosol] + hydrogenphosphate [cytosol] + Zinc [cytosol]

Subsystem: Transport, periplasmatic